Aflatoxin biosynthesis in Azoarcus sp. (strain BH72)
Subsystem of Path2Models BMID000000140289, a genome-scale metabolic model of Azoarcus sp. (strain BH72). It holds 1 reaction and 4 genes.
The model assigns no subsystems; reactions are grouped by the KEGG pathway of their KEGG reaction, so a group may be only a fragment of its pathway. Arrows are two-way because the pipeline did not curate directions.

1. Acetyl-CoA:carbon-dioxide ligase (ADP-forming) (MNXR358_i), EC 6.4.1.2
   H(+) + malonyl-CoA(5-) + ADP + phosphate <-> acetyl-CoA(4-) + ATP + bicarbonate  (intracellular)
   Genes: azo0862 or azo0864 or azo0915 or azo1049